# Metabolic pathways - Shewanella polaris (part 5 of 8)
KEGG pathway spol01100
Organism: Shewanella polaris (Prokaryotes > Bacteria > other Gammaproteobacteria > Shewanella)
Genes are placed on KEGG's reference pathway by orthology. The organism may not use every step.

[Photorespiration (module M00532, partly present)]
6) Glycine <=> L-Serine. Reaction R00945 (FH971_14915), as in step 1 of module M00346.
7) L-Serine + Glyoxylate <=> Hydroxypyruvate + Glycine. Reaction R00588 (FH971_02005), as in step 2 of module M00346.
8) Hydroxypyruvate <=> D-Glycerate. Reaction R01388 (FH971_04235), as in step 3 of module M00346.
9) D-Glycerate <=> 3-Phospho-D-glycerate. Reaction R01514. No gene is listed for this step.
10) From the product of step 7: Glycine <=> Ammonia. Reaction R01221 (gcvP, lpdA, gcvT, gcvH), as in step 4 of module M00621.

[PreQ1 biosynthesis, GTP => 7-Aminomethyl-7-deazaguanine (module M00988, partly present)]
1) GTP <=> Formamidopyrimidine nucleoside triphosphate. Reaction R00428 (folE), as in step 1 of module M00126.
2) Formamidopyrimidine nucleoside triphosphate <=> 2,5-Diaminopyrimidine nucleoside triphosphate. Reaction R05046 (folE), as in step 2 of module M00126.
3) 2,5-Diaminopyrimidine nucleoside triphosphate <=> 2,5-Diamino-6-(5'-triphosphoryl-3',4'-trihydroxy-2'-oxopentyl)-amino-4-oxopyrimidine. Reaction R05048 (folE), as in step 3 of module M00126.
4) 2,5-Diamino-6-(5'-triphosphoryl-3',4'-trihydroxy-2'-oxopentyl)-amino-4-oxopyrimidine <=> 7,8-Dihydroneopterin 3'-triphosphate. Reaction R04639 (folE), as in step 4 of module M00126.
5) 7,8-Dihydroneopterin 3'-triphosphate <=> 6-Carboxy-5,6,7,8-tetrahydropterin. Reaction R09959. No gene is listed for this step.
6) 6-Carboxy-5,6,7,8-tetrahydropterin <=> 7-Carboxy-7-carbaguanine. 6-Carboxy-5,6,7,8-tetrahydropterin <=> 7-Carboxy-7-carbaguanine + Ammonia (R10002, EC 4.3.99.3). Catalysed by 7-carboxy-7-deazaguanine synthase: queE (FH971_10580).
7) 7-Carboxy-7-carbaguanine <=> 7-Cyano-7-carbaguanine. 2 ATP + Ammonia + 7-Carboxy-7-carbaguanine <=> 2 AMP + 2 Diphosphate + 7-Cyano-7-carbaguanine (R09978, EC 6.3.4.20). Catalysed by 7-cyano-7-deazaguanine synthase: queC (FH971_10585).
8) 7-Cyano-7-carbaguanine <=> 7-Aminomethyl-7-carbaguanine. 7-Aminomethyl-7-carbaguanine + 2 NADP+ <=> 7-Cyano-7-carbaguanine + 2 NADPH + 2 H+ (R07605, EC 1.7.1.13). Catalysed by 7-cyano-7-deazaguanine reductase: queF (FH971_13420).

[Shikimate pathway, phosphoenolpyruvate + erythrose-4P => chorismate (module M00022, partly present)]
1) Phosphoenolpyruvate + D-Erythrose 4-phosphate <=> 2-Dehydro-3-deoxy-D-arabino-heptonate 7-phosphate. Phosphoenolpyruvate + D-Erythrose 4-phosphate + H2O <=> 2-Dehydro-3-deoxy-D-arabino-heptonate 7-phosphate + Orthophosphate (R01826, EC 2.5.1.54). Catalysed by 3-deoxy-7-phosphoheptulonate synthase: FH971_05200, FH971_11495, aroG (FH971_16765).
2) 2-Dehydro-3-deoxy-D-arabino-heptonate 7-phosphate <=> 3-Dehydroquinate. 2-Dehydro-3-deoxy-D-arabino-heptonate 7-phosphate <=> 3-Dehydroquinate + Orthophosphate (R03083, EC 4.2.3.4). Catalysed by 3-dehydroquinate synthase: aroB (FH971_01710).
3) 3-Dehydroquinate <=> 3-Dehydroshikimate. 3-Dehydroquinate <=> 3-Dehydroshikimate + H2O (R03084, EC 4.2.1.10). Catalysed by 3-dehydroquinate dehydratase II: aroQ (FH971_18070).
4) 3-Dehydroshikimate <=> Shikimate. Shikimate + NADP+ <=> 3-Dehydroshikimate + NADPH + H+ (R02413, EC 1.1.1.25). Catalysed by shikimate dehydrogenase: aroE (FH971_00170).
5) Shikimate <=> Shikimate 3-phosphate. ATP + Shikimate <=> ADP + Shikimate 3-phosphate (R02412, EC 2.7.1.71). Catalysed by shikimate kinase: aroK (FH971_01705).
6) Shikimate 3-phosphate <=> 5-O-(1-Carboxyvinyl)-3-phosphoshikimate. Phosphoenolpyruvate + Shikimate 3-phosphate <=> Orthophosphate + 5-O-(1-Carboxyvinyl)-3-phosphoshikimate (R03460, EC 2.5.1.19). Catalysed by 3-phosphoshikimate 1-carboxyvinyltransferase: aroA (FH971_09330).
7) 5-O-(1-Carboxyvinyl)-3-phosphoshikimate <=> Chorismate. Reaction R01714. No gene is listed for this step.

[Siroheme biosynthesis, glutamyl-tRNA => siroheme (module M00846, partly present)]
1) L-Glutamyl-tRNA(Glu) <=> (S)-4-Amino-5-oxopentanoate. Reaction R04109 (hemA), as in step 2 of module M00121.
2) (S)-4-Amino-5-oxopentanoate <=> 5-Aminolevulinate. Reaction R02272 (hemL), as in step 3 of module M00121.
3) 5-Aminolevulinate <=> Porphobilinogen. Reaction R00036 (hemB), as in step 4 of module M00121.
4) Porphobilinogen <=> Hydroxymethylbilane. Reaction R00084 (hemC), as in step 5 of module M00121.
5) Hydroxymethylbilane <=> Uroporphyrinogen III. Reaction R03165. No gene is listed for this step.
6) Uroporphyrinogen III <=> Precorrin 2. 2 S-Adenosyl-L-methionine + Uroporphyrinogen III <=> 2 S-Adenosyl-L-homocysteine + Precorrin 2 (R03194, EC 2.1.1.107). Catalysed by uroporphyrin-III C-methyltransferase: cobA (FH971_03395), cobA (FH971_12035); uroporphyrin-III C-methyltransferase: FH971_02105.
7) Precorrin 2 <=> Sirohydrochlorin. Precorrin 2 + NAD+ <=> Sirohydrochlorin + NADH + H+ (R03947, EC 1.3.1.76). Catalysed by precorrin-2 dehydrogenase: FH971_06385.
8) Sirohydrochlorin <=> Siroheme. Reaction R02864. No gene is listed for this step.

[Pantothenate biosynthesis, valine/L-aspartate => pantothenate (module M00119, partly present)]
1) L-Valine <=> 3-Methyl-2-oxobutanoic acid. Reaction R01214 (FH971_01935), as in step 5 of module M00019.
2) 3-Methyl-2-oxobutanoic acid <=> 2-Dehydropantoate. 5,10-Methylenetetrahydrofolate + 3-Methyl-2-oxobutanoic acid + H2O <=> Tetrahydrofolate + 2-Dehydropantoate (R01226, EC 2.1.2.11). Catalysed by 3-methyl-2-oxobutanoate hydroxymethyltransferase: panB (FH971_17030).
3) 2-Dehydropantoate <=> (R)-Pantoate. (R)-Pantoate + NADP+ <=> 2-Dehydropantoate + NADPH + H+ (R02472, EC 1.1.1.169). Catalysed by 2-dehydropantoate 2-reductase: FH971_03985, FH971_15980.
4) New starting compound: L-Aspartate <=> beta-Alanine. L-Aspartate <=> beta-Alanine + CO2 (R00489, EC 4.1.1.11). Catalysed by aspartate 1-decarboxylase: panP (FH971_06695).
5) (R)-Pantoate + beta-Alanine <=> Pantothenate. ATP + (R)-Pantoate + beta-Alanine <=> AMP + Diphosphate + Pantothenate (R02473, EC 6.3.2.1). Catalysed by pantoate--beta-alanine ligase: FH971_17035.

[CDP-Tyv biosynthesis, Glc-1P => CDP-Par => CDP-Tyv (module M01029, partly present)]
1) D-Glucose 1-phosphate <=> CDP-glucose. CTP + D-Glucose 1-phosphate <=> Diphosphate + CDP-glucose (R00956, EC 2.7.7.33). Catalysed by glucose-1-phosphate cytidylyltransferase: rfbF (FH971_05595).
2) CDP-glucose <=> CDP-4-dehydro-6-deoxy-D-glucose. CDP-glucose <=> CDP-4-dehydro-6-deoxy-D-glucose + H2O (R02426, EC 4.2.1.45). Catalysed by CDP-glucose 4,6-dehydratase: rfbG (FH971_05600).
3) CDP-4-dehydro-6-deoxy-D-glucose <=> CDP-4-dehydro-3,6-dideoxy-D-glucose. CDP-4-dehydro-3,6-dideoxy-D-glucose + NAD+ + H2O <=> CDP-4-dehydro-6-deoxy-D-glucose + NADH + H+ (R03391, EC 1.17.1.1). Catalysed by CDP-4-dehydro-6-deoxyglucose reductase, E3: FH971_05590; CDP-4-dehydro-6-deoxyglucose reductase, E1: rfbH (FH971_05605). Alternatively: CDP-4-dehydro-3,6-dideoxy-D-glucose + NADP+ + H2O <=> CDP-4-dehydro-6-deoxy-D-glucose + NADPH + H+ (R03392, EC 1.17.1.1). Catalysed by CDP-4-dehydro-6-deoxyglucose reductase, E3: FH971_05590; CDP-4-dehydro-6-deoxyglucose reductase, E1: rfbH.
4) CDP-4-dehydro-3,6-dideoxy-D-glucose <=> CDP-3,6-dideoxy-D-glucose. CDP-3,6-dideoxy-D-glucose + NADP+ <=> CDP-4-dehydro-3,6-dideoxy-D-glucose + NADPH + H+ (R04265, EC 1.1.1.342). Catalysed by CDP-paratose synthetase: FH971_05610.
5) CDP-3,6-dideoxy-D-glucose <=> CDP-3,6-dideoxy-D-mannose. Reaction R04266. No gene is listed for this step.

[Arginine succinyltransferase pathway, arginine => glutamate (module M00879, partly present)]
1) L-Arginine <=> N2-Succinyl-L-arginine. Succinyl-CoA + L-Arginine <=> CoA + N2-Succinyl-L-arginine (R00832, EC 2.3.1.109). Catalysed by arginine N-succinyltransferase: astA (FH971_17120).
2) N2-Succinyl-L-arginine <=> N2-Succinyl-L-ornithine. N2-Succinyl-L-arginine + 2 H2O <=> N2-Succinyl-L-ornithine + CO2 + 2 Ammonia (R04189, EC 3.5.3.23). Catalysed by succinylarginine dihydrolase: astB (FH971_07375).
3) N2-Succinyl-L-ornithine <=> N-Succinyl-L-glutamate 5-semialdehyde. Reaction R04217. No gene is listed for this step.
4) N-Succinyl-L-glutamate 5-semialdehyde <=> N-Succinyl-L-glutamate. N-Succinyl-L-glutamate 5-semialdehyde + NAD+ + H2O <=> N-Succinyl-L-glutamate + NADH + H+ (R05049, EC 1.2.1.71). Catalysed by succinylglutamic semialdehyde dehydrogenase: astD (FH971_17115).
5) N-Succinyl-L-glutamate <=> L-Glutamate. N-Succinyl-L-glutamate + H2O <=> L-Glutamate + Succinate (R00411, EC 3.5.1.96). Catalysed by succinylglutamate desuccinylase: astE (FH971_10310).

[Adenine ribonucleotide degradation, AMP => Urate (module M00958, partly present)]
1) AMP <=> IMP. Reaction R00181. No gene is listed for this step.
2) IMP <=> Inosine. IMP + H2O <=> Inosine + Orthophosphate (R01126, EC 3.1.3.5, 3.1.3.-). Catalysed by 5'-nucleotidase: FH971_14485; 5'-nucleotidase: FH971_08155; 5'/3'-nucleotidase: surE (FH971_14795); 5'-nucleotidase / UDP-sugar diphosphatase: FH971_11540; GMP/IMP 5'-nucleotidase: FH971_19095.
3) From the substrate of step 1: AMP <=> Adenosine. AMP + H2O <=> Adenosine + Orthophosphate (R00183, EC 3.1.3.5). Catalysed by 5'-nucleotidase: FH971_14485; 5'-nucleotidase: FH971_08155; 5'/3'-nucleotidase: surE; 5'-nucleotidase / UDP-sugar diphosphatase: FH971_11540.
4) Adenosine <=> Inosine. Adenosine + H2O <=> Inosine + Ammonia (R01560, EC 3.5.4.4). Catalysed by adenosine deaminase: FH971_00225; purine-nucleoside/S-methyl-5'-thioadenosine phosphorylase / adenosine deaminase: pgeF.
5) Inosine <=> Hypoxanthine. Inosine + Orthophosphate <=> Hypoxanthine + alpha-D-Ribose 1-phosphate (R01863, EC 2.4.2.1). Catalysed by purine-nucleoside phosphorylase: deoD (FH971_15025); purine-nucleoside/S-methyl-5'-thioadenosine phosphorylase / adenosine deaminase: pgeF; purine/pyrimidine-nucleoside phosphorylase: FH971_01455.
6) Hypoxanthine <=> Xanthine. Reaction R01768 or R01769. No gene is listed for this step.
7) Xanthine <=> Urate. Reaction R02103 or R02107. No gene is listed for this step.

[GABA (gamma-Aminobutyrate) shunt (module M00027, partly present)]
1) L-Glutamate <=> 4-Aminobutanoate. Reaction R00261. No gene is listed for this step.
2) 4-Aminobutanoate <=> Succinate semialdehyde. 4-Aminobutanoate + 2-Oxoglutarate <=> Succinate semialdehyde + L-Glutamate (R01648, EC 2.6.1.19). Catalysed by 4-aminobutyrate aminotransferase / (S)-3-amino-2-methylpropionate transaminase / 5-aminovalerate transaminase: gabT (FH971_04780).
3) Succinate semialdehyde <=> Succinate. Succinate semialdehyde + NAD+ + H2O <=> Succinate + NADH + H+ (R00713, EC 1.2.1.16). Catalysed by succinate-semialdehyde dehydrogenase / glutarate-semialdehyde dehydrogenase: gabD (FH971_04775), FH971_05760, FH971_09925. Alternatively: Succinate semialdehyde + NADP+ + H2O <=> Succinate + NADPH + H+ (R00714, EC 1.2.1.16, 1.2.1.79). Catalysed by succinate-semialdehyde dehydrogenase / glutarate-semialdehyde dehydrogenase: gabD, FH971_05760, FH971_09925.

[GABA biosynthesis, prokaryotes, putrescine => GABA (module M00136, partly present)]
1) Putrescine <=> gamma-L-Glutamylputrescine. Reaction R07414. No gene is listed for this step.
2) gamma-L-Glutamylputrescine <=> gamma-Glutamyl-gamma-aminobutyraldehyde. gamma-L-Glutamylputrescine + H2O + Oxygen <=> gamma-Glutamyl-gamma-aminobutyraldehyde + Ammonia + Hydrogen peroxide (R07415, EC 1.4.3.-). Catalysed by gamma-glutamylputrescine oxidase: FH971_04725, FH971_04770.
3) gamma-Glutamyl-gamma-aminobutyraldehyde <=> 4-(L-gamma-Glutamylamino)butanoate. gamma-Glutamyl-gamma-aminobutyraldehyde + NAD+ + H2O <=> 4-(L-gamma-Glutamylamino)butanoate + NADH + H+ (R07417, EC 1.2.1.99). Catalysed by 4-(gamma-glutamylamino)butanal dehydrogenase: FH971_04680. Alternatively: gamma-Glutamyl-gamma-aminobutyraldehyde + NADP+ + H2O <=> 4-(L-gamma-Glutamylamino)butanoate + NADPH + H+ (R07418, EC 1.2.1.99). Catalysed by 4-(gamma-glutamylamino)butanal dehydrogenase: FH971_04680.
4) 4-(L-gamma-Glutamylamino)butanoate <=> 4-Aminobutanoate. Reaction R07419. No gene is listed for this step.

[C1-unit interconversion, prokaryotes (module M00140, partly present)]
1) Tetrahydrofolate <=> 5,10-Methylenetetrahydrofolate. Reaction R00945 (FH971_14915), as in step 1 of module M00346.
2) 5,10-Methylenetetrahydrofolate <=> 5,10-Methenyltetrahydrofolate. 5,10-Methylenetetrahydrofolate + NADP+ <=> 5,10-Methenyltetrahydrofolate + NADPH (R01220, EC 1.5.1.5). Catalysed by methylenetetrahydrofolate dehydrogenase (NADP+) / methenyltetrahydrofolate cyclohydrolase: folD (FH971_06865).
3) 5,10-Methenyltetrahydrofolate <=> 10-Formyltetrahydrofolate. 5,10-Methenyltetrahydrofolate + H2O <=> 10-Formyltetrahydrofolate + H+ (R01655, EC 3.5.4.9). Catalysed by methylenetetrahydrofolate dehydrogenase (NADP+) / methenyltetrahydrofolate cyclohydrolase: folD.
4) 10-Formyltetrahydrofolate <=> Tetrahydrofolate. Reaction R00943. No gene is listed for this step.

[Isoleucine biosynthesis, pyruvate => 2-oxobutanoate (module M00535, partly present)]
1) Pyruvate <=> (R)-2-Methylmalate. Reaction R07399. No gene is listed for this step.
2) (R)-2-Methylmalate <=> 2-Methylmaleate. (R)-2-Methylmalate <=> 2-Methylmaleate + H2O (R03896, EC 4.2.1.35). Catalysed by 3-isopropylmalate/(R)-2-methylmalate dehydratase large subunit: leuC; 3-isopropylmalate/(R)-2-methylmalate dehydratase small subunit: leuD.
3) 2-Methylmaleate <=> D-erythro-3-Methylmalate. 2-Methylmaleate + H2O <=> D-erythro-3-Methylmalate (R03898, EC 4.2.1.35). Catalysed by 3-isopropylmalate/(R)-2-methylmalate dehydratase large subunit: leuC; 3-isopropylmalate/(R)-2-methylmalate dehydratase small subunit: leuD.
4) D-erythro-3-Methylmalate <=> 2-Oxobutanoate. 2-Oxobutanoate + CO2 + NADH + H+ <=> D-erythro-3-Methylmalate + NAD+ (R00994, EC 1.1.1.85). Catalysed by 3-isopropylmalate dehydrogenase: leuB.

[Galactose degradation, Leloir pathway, galactose => alpha-D-glucose-1P (module M00632, partly present)]
1) D-Galactose <=> alpha-D-Galactose (R10619, EC 5.1.3.3). Catalysed by aldose 1-epimerase: FH971_18425.
2) alpha-D-Galactose <=> alpha-D-Galactose 1-phosphate. ATP + alpha-D-Galactose <=> ADP + alpha-D-Galactose 1-phosphate (R01092, EC 2.7.1.6). Catalysed by galactokinase: galK (FH971_18420).
3) alpha-D-Galactose 1-phosphate + UDP-glucose <=> UDP-alpha-D-galactose + D-Glucose 1-phosphate. Reaction R00955. No gene is listed for this step.
4) UDP-alpha-D-galactose <=> UDP-glucose. UDP-glucose <=> UDP-alpha-D-galactose (R00291, EC 5.1.3.2). Catalysed by UDP-glucose 4-epimerase: galE (FH971_13035).

[Fatty acid biosynthesis, initiation (module M00082, partly present)]
1) Acetyl-CoA <=> Malonyl-CoA. Reaction R00742. No gene is listed for this step.
2) Malonyl-CoA <=> Malonyl-[acyl-carrier protein]. Malonyl-CoA + Acyl-carrier protein <=> CoA + Malonyl-[acyl-carrier protein] (R01626, EC 2.3.1.39). Catalysed by [acyl-carrier-protein] S-malonyltransferase: fabD (FH971_12075).
3) From the substrate of step 1: Acetyl-CoA <=> Acetyl-[acyl-carrier protein]. Reaction R01624. No gene is listed for this step.
4) Acetyl-[acyl-carrier protein] + Malonyl-[acyl-carrier protein] <=> Acetoacetyl-[acp]. Reaction R04355 (FH971_01530, fabB, FH971_01515, fabF), as in step 1 of module M00083.
- Alternative to steps 3-4: Acetyl-CoA + Malonyl-[acyl-carrier protein] <=> Acetoacetyl-[acp]. Acetyl-CoA + Malonyl-[acyl-carrier protein] <=> Acetoacetyl-[acp] + CoA + CO2 (R10707, EC 2.3.1.180). Catalysed by 3-oxoacyl-[acyl-carrier-protein] synthase III: FH971_07880, FH971_12080.

[Cysteine biosynthesis, methionine => cysteine (module M00609, partly present)]
1) L-Methionine <=> S-Adenosyl-L-methionine. Reaction R00177 (FH971_16675), as in step 1 of module M00034.
2) S-Adenosyl-L-methionine <=> S-Adenosyl-L-homocysteine. Reaction R10404. No gene is listed for this step.
3) S-Adenosyl-L-homocysteine <=> S-Ribosyl-L-homocysteine. S-Adenosyl-L-homocysteine + H2O <=> S-Ribosyl-L-homocysteine + Adenine (R00194, EC 3.2.2.9). Catalysed by adenosylhomocysteine nucleosidase: FH971_04955.
4) S-Ribosyl-L-homocysteine <=> L-Homocysteine. S-Ribosyl-L-homocysteine <=> (S)-4,5-Dihydroxypentane-2,3-dione + L-Homocysteine (R01291, EC 4.4.1.21). Catalysed by S-ribosylhomocysteine lyase: luxS (FH971_15305).
5) L-Homocysteine <=> L-Cystathionine. Reaction R10305. No gene is listed for this step.
6) L-Cystathionine <=> L-Cysteine. Reaction R01001. No gene is listed for this step.

[Thiamine salvage pathway, HMP/HET => TMP (module M00899, partly present)]
1) 5-(2-Hydroxyethyl)-4-methylthiazole <=> 4-Methyl-5-(2-phosphooxyethyl)thiazole. Reaction R04448. No gene is listed for this step.
2) New starting compound: 4-Amino-5-hydroxymethyl-2-methylpyrimidine <=> 4-Amino-2-methyl-5-(phosphooxymethyl)pyrimidine. ATP + 4-Amino-5-hydroxymethyl-2-methylpyrimidine <=> ADP + 4-Amino-2-methyl-5-(phosphooxymethyl)pyrimidine (R03471, EC 2.7.1.49). Catalysed by hydroxymethylpyrimidine kinase / phosphomethylpyrimidine kinase / thiamine-phosphate diphosphorylase: FH971_11065.
3) 4-Amino-2-methyl-5-(phosphooxymethyl)pyrimidine <=> 4-Amino-5-hydroxymethyl-2-methylpyrimidine diphosphate. Reaction R04509 (FH971_11065), as in step 7 of module M00127.
4) 4-Amino-5-hydroxymethyl-2-methylpyrimidine diphosphate + 4-Methyl-5-(2-phosphooxyethyl)thiazole <=> Thiamin monophosphate. 4-Amino-5-hydroxymethyl-2-methylpyrimidine diphosphate + 4-Methyl-5-(2-phosphooxyethyl)thiazole <=> Diphosphate + Thiamin monophosphate (R03223, EC 2.5.1.3). Catalysed by hydroxymethylpyrimidine kinase / phosphomethylpyrimidine kinase / thiamine-phosphate diphosphorylase: FH971_11065.

[C10-C20 isoprenoid biosynthesis, bacteria (module M00364, partly present)]
1) Dimethylallyl diphosphate + Isopentenyl diphosphate <=> Geranyl diphosphate. Dimethylallyl diphosphate + Isopentenyl diphosphate <=> Diphosphate + Geranyl diphosphate (R01658, EC 2.5.1.1). Catalysed by farnesyl diphosphate synthase: ispA (FH971_05890).
2) Geranyl diphosphate + Isopentenyl diphosphate <=> trans,trans-Farnesyl diphosphate. Geranyl diphosphate + Isopentenyl diphosphate <=> Diphosphate + trans,trans-Farnesyl diphosphate (R02003, EC 2.5.1.10). Catalysed by farnesyl diphosphate synthase: ispA.
3) trans,trans-Farnesyl diphosphate + Isopentenyl diphosphate <=> Geranylgeranyl diphosphate. Reaction R02061. No gene is listed for this step.

[Glycogen degradation, glycogen => glucose-6P (module M00855, partly present)]
1) Starch <=> D-Glucose 1-phosphate. Starch + Orthophosphate <=> Amylose + D-Glucose 1-phosphate (R02111, EC 2.4.1.1). Catalysed by glycogen phosphorylase: FH971_09120; 4-alpha-glucanotransferase: malQ (FH971_09105).
2) D-Glucose 1-phosphate <=> D-Glucose 6-phosphate (R08639, EC 5.4.2.2). Catalysed by phosphoglucomutase: FH971_10395.

[Guanine ribonucleotide degradation, GMP => Urate (module M00959, partly present)]
1) GMP <=> Guanosine. GMP + H2O <=> Guanosine + Orthophosphate (R01227, EC 3.1.3.5, 3.1.3.-). Catalysed by 5'-nucleotidase: FH971_14485; 5'-nucleotidase: FH971_08155; 5'/3'-nucleotidase: surE; 5'-nucleotidase / UDP-sugar diphosphatase: FH971_11540; GMP/IMP 5'-nucleotidase: FH971_19095.
2) Guanosine <=> Guanine. Guanosine + Orthophosphate <=> Guanine + alpha-D-Ribose 1-phosphate (R02147, EC 2.4.2.1). Catalysed by purine-nucleoside phosphorylase: deoD; purine-nucleoside/S-methyl-5'-thioadenosine phosphorylase / adenosine deaminase: pgeF; purine/pyrimidine-nucleoside phosphorylase: FH971_01455.
3) Guanine <=> Xanthine. Reaction R01676. No gene is listed for this step.
4) Xanthine <=> Urate. Reaction R02103 or R02107. No gene is listed for this step.

[Further reactions]
- 3-Hydroxypropionyl-CoA <=> Propenoyl-CoA. 3-Hydroxypropionyl-CoA <=> Propenoyl-CoA + H2O (R03045, EC 4.2.1.17). Catalysed by 3-hydroxyacyl-CoA dehydrogenase / enoyl-CoA hydratase / 3-hydroxybutyryl-CoA epimerase: fadJ; 3-hydroxyacyl-CoA dehydrogenase / enoyl-CoA hydratase / 3-hydroxybutyryl-CoA epimerase / enoyl-CoA isomerase: fadB.
- Propenoyl-CoA <=> Propanoyl-CoA. Propanoyl-CoA + NADP+ <=> Propenoyl-CoA + NADPH + H+ (R00919, EC 1.3.1.-). Catalysed by acrylyl-CoA reductase (NADPH): FH971_16120.
- 7,9,12-Octaketide intermediate 3 <=> Octaketide bicyclic intermediate. 7,9,12-Octaketide intermediate 3 <=> Octaketide bicyclic intermediate + H2O (R09305, EC 4.-.-.-). Catalysed by cyclase: FH971_11760.
- 2-Hydroxy-2,4-pentadienoate <=> 4-Hydroxy-2-oxopentanoate. 2-Hydroxy-2,4-pentadienoate + H2O <=> 4-Hydroxy-2-oxopentanoate (R02601, EC 4.2.1.80). Catalysed by 2-keto-4-pentenoate hydratase: FH971_09565.
- Acetaldehyde <=> Acetyl-CoA. Acetaldehyde + CoA + NAD+ <=> Acetyl-CoA + NADH + H+ (R00228, EC 1.2.1.10). Catalysed by acetaldehyde dehydrogenase / alcohol dehydrogenase: adhE (FH971_10475).
- 3-Oxo-OPC8-CoA <=> OPC6-CoA. OPC6-CoA + Acetyl-CoA <=> CoA + 3-Oxo-OPC8-CoA (R07891, EC 2.3.1.16). Catalysed by acetyl-CoA acyltransferase: fadA, fadI.
- 3-Oxo-OPC6-CoA <=> OPC4-CoA. OPC4-CoA + Acetyl-CoA <=> CoA + 3-Oxo-OPC6-CoA (R07895, EC 2.3.1.16). Catalysed by acetyl-CoA acyltransferase: fadA, fadI.
- 3-Oxo-OPC4-CoA <=> (+)-7-Isojasmonic acid CoA. (+)-7-Isojasmonic acid CoA + Acetyl-CoA <=> CoA + 3-Oxo-OPC4-CoA (R07899, EC 2.3.1.16). Catalysed by acetyl-CoA acyltransferase: fadA, fadI.
- 2-Oxoglutarate <=> L-Glutamate. L-Glutamate + NADP+ + H2O <=> 2-Oxoglutarate + Ammonia + NADPH + H+ (R00248, EC 1.4.1.13). Catalysed by glutamate synthase (NADPH) large chain: gltB (FH971_05025); glutamate synthase (NADPH) small chain: FH971_05020.
- trans-Anhydromevalonate 5-phosphate <=> Isopentenyl phosphate. trans-Anhydromevalonate 5-phosphate <=> Isopentenyl phosphate + CO2 (R12895, EC 4.1.1.126). Catalysed by flavin prenyltransferase: FH971_03015.
- Phosphoenolpyruvate <=> Pyruvate. ATP + Pyruvate <=> ADP + Phosphoenolpyruvate (R00200, EC 2.7.1.40). Catalysed by pyruvate kinase: pyk (FH971_10515).
- 5-Aminopentanoate <=> 5-Oxopentanoate. 5-Aminopentanoate + 2-Oxoglutarate <=> 5-Oxopentanoate + L-Glutamate (R02274, EC 2.6.1.48). Catalysed by 4-aminobutyrate aminotransferase / (S)-3-amino-2-methylpropionate transaminase / 5-aminovalerate transaminase: gabT.
- 5-Oxopentanoate <=> Glutarate. 5-Oxopentanoate + NAD+ + H2O <=> Glutarate + NADH + H+ (R02401, EC 1.2.1.20). Catalysed by succinate-semialdehyde dehydrogenase / glutarate-semialdehyde dehydrogenase: gabD, FH971_05760, FH971_09925.
- Uridine <=> alpha-D-Ribose 1-phosphate. Uridine + Orthophosphate <=> Uracil + alpha-D-Ribose 1-phosphate (R01876, EC 2.4.2.2, 2.4.2.3). Catalysed by uridine phosphorylase: FH971_17640; purine/pyrimidine-nucleoside phosphorylase: FH971_01455.
- UDP-glucose <=> UDP-glucuronate. UDP-glucose + H2O + 2 NAD+ <=> UDP-glucuronate + 2 NADH + 2 H+ (R00286, EC 1.1.1.22). Catalysed by UDPglucose 6-dehydrogenase: FH971_05675.
- 5-Carboxy-2-pentenoyl-CoA <=> (3S)-3-Hydroxyadipyl-CoA. 5-Carboxy-2-pentenoyl-CoA + H2O <=> (3S)-3-Hydroxyadipyl-CoA (R06942, EC 4.2.1.17). Catalysed by 3-hydroxyacyl-CoA dehydrogenase / enoyl-CoA hydratase / 3-hydroxybutyryl-CoA epimerase: fadJ; 3-hydroxyacyl-CoA dehydrogenase / enoyl-CoA hydratase / 3-hydroxybutyryl-CoA epimerase / enoyl-CoA isomerase: fadB.
- (3S)-3-Hydroxyadipyl-CoA <=> 3-Oxoadipyl-CoA. (3S)-3-Hydroxyadipyl-CoA + NAD+ <=> 3-Oxoadipyl-CoA + NADH + H+ (R06941, EC 1.1.1.35). Catalysed by 3-hydroxyacyl-CoA dehydrogenase / enoyl-CoA hydratase / 3-hydroxybutyryl-CoA epimerase: fadJ; 3-hydroxyacyl-CoA dehydrogenase / enoyl-CoA hydratase / 3-hydroxybutyryl-CoA epimerase / enoyl-CoA isomerase: fadB.
- 3-Oxoadipyl-CoA <=> Succinyl-CoA. Succinyl-CoA + Acetyl-CoA <=> CoA + 3-Oxoadipyl-CoA (R00829, EC 2.3.1.16). Catalysed by acetyl-CoA acyltransferase: fadA, fadI.
- Coproporphyrin III <=> Fe-coproporphyrin III. Fe-coproporphyrin III + 2 H+ <=> Coproporphyrin III + Fe2+ (R11329, EC 4.99.1.9). Catalysed by protoporphyrin/coproporphyrin ferrochelatase: FH971_05530.
- D-Mannose 6-phosphate <=> D-Mannose 1-phosphate (R01818, EC 5.4.2.8). Catalysed by phosphomannomutase: FH971_09145.
- Oxaloacetate <=> L-Aspartate. L-Aspartate + 2-Oxoglutarate <=> Oxaloacetate + L-Glutamate (R00355, EC 2.6.1.1). Catalysed by aspartate aminotransferase: FH971_09325.
- Pyruvate <=> L-Alanine. L-Alanine + 2-Oxoglutarate <=> Pyruvate + L-Glutamate (R00258, EC 2.6.1.2). Catalysed by alanine-synthesizing transaminase: FH971_10435.
- N-Acetyl-L-citrulline <=> L-Citrulline. N-Acetyl-L-citrulline + H2O <=> Acetate + L-Citrulline (R09107, EC 3.5.1.16). Catalysed by acetylornithine deacetylase: argE.
- Anthraniloyl-CoA <=> 2-Methylquinolin-4-ol. Anthraniloyl-CoA + 2 Malonyl-CoA <=> 2-Methylquinolin-4-ol + 3 CO2 + 3 CoA (R12049, EC 2.3.1.-). Catalysed by acyl carrier protein: FH971_01585, FH971_01590, acpP (FH971_12065).
- Indoleglycerol phosphate <=> Indole. Indoleglycerol phosphate <=> Indole + D-Glyceraldehyde 3-phosphate (R02340, EC 4.2.1.20). Catalysed by tryptophan synthase alpha chain: trpA; tryptophan synthase beta chain: trpB.
- Nitric oxide <=> Nitrous oxide. 2 Nitric oxide + 2 Ferrocytochrome c + 2 H+ <=> Nitrous oxide + 2 Ferricytochrome c + H2O (R00294, EC 1.7.2.5). Catalysed by nitric oxide reductase subunit B: FH971_16900.
- Acetate <=> Acetyl-CoA. ATP + Acetate + CoA <=> AMP + Diphosphate + Acetyl-CoA (R00235, EC 6.2.1.1). Catalysed by acetyl-CoA synthetase: acs (FH971_12200).
- 5,10-Methylenetetrahydrofolate <=> 5-Methyltetrahydrofolate. 5-Methyltetrahydrofolate + NAD+ <=> 5,10-Methylenetetrahydrofolate + NADH + H+ (R07168, EC 1.5.1.54). Catalysed by methylenetetrahydrofolate reductase (NADH): metF (FH971_17870).
- 2-Dehydro-3-deoxy-D-gluconate <=> 2-Dehydro-3-deoxy-6-phospho-D-gluconate. ATP + 2-Dehydro-3-deoxy-D-gluconate <=> ADP + 2-Dehydro-3-deoxy-6-phospho-D-gluconate (R01541, EC 2.7.1.45). Catalysed by 2-dehydro-3-deoxygluconokinase: FH971_04055.
- Thiamin monophosphate <=> Thiamine. Thiamin monophosphate + H2O <=> Thiamine + Orthophosphate (R02135, EC 3.1.3.1, 3.1.3.100). Catalysed by alkaline phosphatase: FH971_02595, FH971_07135, FH971_07140; ribosome biogenesis GTPase / thiamine phosphate phosphatase: rsgA (FH971_17235).
- UDP-N-acetyl-alpha-D-glucosamine <=> UDP-2-acetamido-2,6-dideoxy-beta-L-arabino-hexos-4-ulose. UDP-N-acetyl-alpha-D-glucosamine <=> UDP-2-acetamido-2,6-dideoxy-beta-L-arabino-hexos-4-ulose + H2O (R09697, EC 4.2.1.115). Catalysed by UDP-N-acetylglucosamine 4,6-dehydratase: pseB (FH971_05625).
- L-Histidine <=> Urocanate. L-Histidine <=> Urocanate + Ammonia (R01168, EC 4.3.1.3). Catalysed by histidine ammonia-lyase: FH971_01560.
- 4-Imidazolone-5-propanoate <=> N-Formimino-L-glutamate. 4-Imidazolone-5-propanoate + H2O <=> N-Formimino-L-glutamate (R02288, EC 3.5.2.7). Catalysed by imidazolonepropionase: FH971_19930.
- Starch <=> Maltodextrin. Starch + n H2O <=> (n+1) Maltodextrin (R11261, EC 3.2.1.68). Catalysed by isoamylase: glgX (FH971_09115).
- L-Threonine <=> 2-Oxobutanoate. L-Threonine <=> 2-Oxobutanoate + Ammonia (R00996, EC 4.3.1.19). Catalysed by threonine dehydratase: ilvA (FH971_01995).
- L-Tryptophan <=> 7-Chloro-L-tryptophan. L-Tryptophan + FADH2 + Cl- + Oxygen + H+ <=> 7-Chloro-L-tryptophan + FAD + 2 H2O (R09570, EC 1.14.19.9). Catalysed by tryptophan 7-halogenase: FH971_08810, FH971_13105, FH971_13120.
- Ammonia <=> L-Glutamine. ATP + L-Glutamate + Ammonia <=> ADP + Orthophosphate + L-Glutamine (R00253, EC 6.3.1.2). Catalysed by glutamine synthetase: FH971_01465, FH971_04740.
- Pseudaminic acid <=> CMP-pseudaminic acid. Pseudaminic acid + CTP <=> CMP-pseudaminic acid + Diphosphate (R09843, EC 2.7.7.81). Catalysed by pseudaminic acid cytidylyltransferase: pseF (FH971_05630).
- (2R)-3-Sulfolactate <=> 3-Sulfopyruvate. (2R)-3-Sulfolactate + NAD+ <=> 3-Sulfopyruvate + NADH + H+ (R07136, EC 1.1.1.37). Catalysed by malate dehydrogenase: mdh.
- 3-Oxopropanoate <=> Acetyl-CoA. 3-Oxopropanoate + CoA + NAD+ <=> Acetyl-CoA + CO2 + NADH + H+ (R00705, EC 1.2.1.18, 1.2.1.27). Catalysed by malonate-semialdehyde dehydrogenase (acetylating) / methylmalonate-semialdehyde dehydrogenase: FH971_04670, FH971_12975.
- 3-Oxopropanoate <=> Acetyl-CoA. 3-Oxopropanoate + CoA + NADP+ <=> Acetyl-CoA + CO2 + NADPH + H+ (R00706, EC 1.2.1.18). Catalysed by malonate-semialdehyde dehydrogenase (acetylating) / methylmalonate-semialdehyde dehydrogenase: FH971_04670, FH971_12975.
- O-Phospho-L-homoserine <=> L-Threonine. O-Phospho-L-homoserine + H2O <=> L-Threonine + Orthophosphate (R01466, EC 4.2.3.1). Catalysed by threonine synthase: thrC (FH971_05265).
- Reduced FMN <=> FMN. Reduced FMN + NAD+ <=> FMN + NADH + H+ (R05705, EC 1.5.1.41). Catalysed by NAD(P)H-flavin reductase: FH971_17585.
- 1-Dephospho-KDO2-lipid A <=> 1-PEtN-KDO2-lipid A. Phosphatidylethanolamine + 1-Dephospho-KDO2-lipid A <=> Diacylglycerol + 1-PEtN-KDO2-lipid A (R12202, EC 2.7.8.43). Catalysed by lipid A ethanolaminephosphotransferase: FH971_01095.
- L-Serine <=> Pyruvate. L-Serine <=> Pyruvate + Ammonia (R00220, EC 4.3.1.17, 4.3.1.19). Catalysed by L-serine dehydratase: FH971_11850; threonine dehydratase: ilvA.
- 8-Amino-7-(carboxyamino)nonanoate <=> Dethiobiotin. 8-Amino-7-(carboxyamino)nonanoate + ATP <=> Dethiobiotin + ADP + Orthophosphate (R12934, EC 6.3.3.3). Catalysed by dethiobiotin synthetase: bioD.
- S-Adenosyl-L-methionine <=> S-Adenosyl-L-homocysteine. S-Adenosyl-L-methionine + DNA cytosine <=> S-Adenosyl-L-homocysteine + 5-Methylcytosine in DNA (R04858, EC 2.1.1.37). Catalysed by DNA (cytosine-5)-methyltransferase 1: dcm (FH971_00445).
- 1D-myo-Inositol 3-phosphate <=> myo-Inositol. 1D-myo-Inositol 3-phosphate + H2O <=> myo-Inositol + Orthophosphate (R01187, EC 3.1.3.25). Catalysed by myo-inositol-1(or 4)-monophosphatase: suhB (FH971_07670).
- L-Arginine <=> Agmatine. L-Arginine <=> Agmatine + CO2 (R00566, EC 4.1.1.19). Catalysed by arginine decarboxylase: speA (FH971_08380).
- (S)-Malate <=> Pyruvate + CO2. (S)-Malate + NADP+ <=> Pyruvate + CO2 + NADPH + H+ (R00216, EC 1.1.1.40). Catalysed by malate dehydrogenase (oxaloacetate-decarboxylating)(NADP+): FH971_18855.
- sn-Glycerol 3-phosphate <=> 1-Acyl-sn-glycerol 3-phosphate. sn-Glycerol 3-phosphate + Acyl-CoA <=> 1-Acyl-sn-glycerol 3-phosphate + CoA (R00851, EC 2.3.1.15). Catalysed by glycerol-3-phosphate O-acyltransferase: plsB (FH971_01215).
- 1-Acyl-sn-glycerol 3-phosphate <=> Phosphatidate. Phosphatidate + CoA <=> 1-Acyl-sn-glycerol 3-phosphate + Acyl-CoA (R02241, EC 2.3.1.51). Catalysed by 1-acyl-sn-glycerol-3-phosphate acyltransferase: FH971_17740.
